Metabolic pathways - Onychostruthus taczanowskii (white-rumped snowfinch) (part 14 of 14)
KEGG pathway otc01100
Organism: Onychostruthus taczanowskii (white-rumped snowfinch) (Eukaryotes > Animals > Birds > Passeriformes)
Genes are placed on KEGG's reference pathway by orthology. The organism may not use every step.

## Further reactions
- 9(10)-EpOME <=> Linoleate. Linoleate + Oxygen + NADPH + H+ <=> 9(10)-EpOME + NADP+ + H2O (R07055, EC 1.14.14.1). Catalysed by cytochrome P450 family 2 subfamily C: 121338316, 121341821; cytochrome P450 family 2 subfamily J: 121345089, 121345090; cytochrome P450 family 3 subfamily A: 121334460, 121334499.
- 12(13)-EpOME <=> Linoleate. Linoleate + Oxygen + NADPH + H+ <=> 12(13)-EpOME + NADP+ + H2O (R07056, EC 1.14.14.1). Catalysed by cytochrome P450 family 2 subfamily C: 121338316, 121341821; cytochrome P450 family 2 subfamily J: 121345089, 121345090; cytochrome P450 family 3 subfamily A: 121334460, 121334499.
- 1-(1-Alkenyl)-sn-glycero-3-phosphoethanolamine <=> O-1-Alk-1-enyl-2-acyl-sn-glycero-3-phosphoethanolamine. O-1-Alk-1-enyl-2-acyl-sn-glycero-3-phosphoethanolamine + H2O <=> 1-(1-Alkenyl)-sn-glycero-3-phosphoethanolamine + Carboxylate (R07379, EC 3.1.1.4). Catalysed by secretory phospholipase A2: PLA2G10, PLA2G12B, 121339293, 121343993, 121343994, 121343995, PLA2G1B, PLA2G3, PROCA1, PLA2G12A; phospholipase B1, membrane-associated: PLB1; cytosolic phospholipase A2: 121332891, 121333210, 121333319, 121333326, PLA2G4F, 121335230, 121335248, PLA2G4A; calcium-independent phospholipase A2: PLA2G6.
- 1-(1-Alkenyl)-sn-glycero-3-phosphoethanolamine <=> 1-(1-Alkenyl)-sn-glycerol. 1-(1-Alkenyl)-sn-glycero-3-phosphoethanolamine + H2O <=> 1-(1-Alkenyl)-sn-glycerol + Ethanolamine phosphate (R07380, EC 3.1.4.-). Catalysed by ectonucleotide pyrophosphatase/phosphodiesterase family member 6: ENPP6 (121331370).
- 1-(1-Alkenyl)-sn-glycero-3-phosphoethanolamine <=> 1-(1-Alkenyl)-sn-glycero-3-phosphate. 1-(1-Alkenyl)-sn-glycero-3-phosphoethanolamine + H2O <=> 1-(1-Alkenyl)-sn-glycero-3-phosphate + Ethanolamine (R07388, EC 3.1.4.39). Catalysed by ectonucleotide pyrophosphatase/phosphodiesterase family member 2: ENPP2 (121337426); lysophospholipase D: GDPD1 (121347072).
- 4-Fluoromuconolactone <=> 2-Maleylacetate. 4-Fluoromuconolactone + H2O <=> 2-Maleylacetate + Hydrofluoric acid (R08121, EC 3.1.1.45). Catalysed by carboxymethylenebutenolidase: 121339745, CMBL.
- 9-cis-Retinol <=> 9-cis-Retinal. 9-cis-Retinol + NAD+ <=> 9-cis-Retinal + NADH + H+ (R08382, EC 1.1.1.315). Catalysed by 11-cis-retinol dehydrogenase / 3alpha-hydroxysteroid dehydrogenase: RDH5.
- 9-cis-Retinal <=> 9-cis-Retinoic acid. 9-cis-Retinal + Oxygen + H2O <=> 9-cis-Retinoic acid + Hydrogen peroxide (R08384, EC 1.2.3.1). Catalysed by aldehyde oxidase: AOX1.
- 9-cis-Retinal <=> 9-cis-Retinoic acid. 9-cis-Retinal + NAD+ + H2O <=> 9-cis-Retinoic acid + NADH + H+ (R08385, EC 1.2.1.36). Catalysed by retinal dehydrogenase: ALDH1A2, ALDH1A3, ALDH1A1.
- 9-cis-Retinol <=> 9-cis-Retinal. 9-cis-Retinol + NADP+ <=> 9-cis-Retinal + NADPH + H+ (R08383, EC 1.1.1.-). Catalysed by dehydrogenase/reductase SDR family member 4: 121346413; retinol dehydrogenase 12: 121340832.
- Allopregnanolone <=> 5alpha-Pregnane-3alpha,17alpha-diol-20-one. Allopregnanolone + [Reduced NADPH---hemoprotein reductase] + Oxygen <=> 5alpha-Pregnane-3alpha,17alpha-diol-20-one + [Oxidized NADPH---hemoprotein reductase] + H2O (R13213, EC 1.14.14.19). Catalysed by steroid 17alpha-monooxygenase / 17alpha-hydroxyprogesterone deacetylase: 121341799.
- N-Acetyl-D-galactosamine <=> N-Acetyl-alpha-D-galactosamine 1-phosphate. N-Acetyl-D-galactosamine + ATP <=> N-Acetyl-alpha-D-galactosamine 1-phosphate + ADP (R08967, EC 2.7.1.157). Catalysed by N-acetylgalactosamine kinase: GALK2 (121343639).
- Links Long-chain acyl-CoA and CoA. Long-chain acyl-CoA + H2O <=> Long-chain fatty acid + CoA (R09450, EC 3.1.2.2). Catalysed by acyl-coenzyme A thioesterase 1/2/4: 121332976, 121333221, 121333564; acyl-coenzyme A thioesterase THEM4: 121338556; acyl-coenzyme A thioesterase 7: ACOT7; acyl-coenzyme A thioesterase MBLAC2: MBLAC2 (121332634).
- Phosphatidylinositol-3,4,5-trisphosphate <=> 1-Phosphatidyl-1D-myo-inositol 3,4-bisphosphate. Phosphatidylinositol-3,4,5-trisphosphate + H2O <=> 1-Phosphatidyl-1D-myo-inositol 3,4-bisphosphate + Orthophosphate (R09827, EC 3.1.3.36, 3.1.3.86). Catalysed by inositol polyphosphate 5-phosphatase INPP5B/F: INPP5B, OCRL; phosphatidylinositol-3,4,5-trisphosphate 5-phosphatase 1: INPP5D (121341115); phosphatidylinositol-3,4,5-trisphosphate 5-phosphatase 2: 121331787, INPPL1 (121345439); inositol polyphosphate 5-phosphatase INPP5E: INPP5E; synaptojanin: SYNJ1, SYNJ2.
- Leukotriene C4 <=> Leukotriene D4. Leukotriene C4 + H2O <=> Leukotriene D4 + L-Glutamate (R09875, EC 3.4.19.14). Catalysed by gamma-glutamyltranspeptidase / glutathione hydrolase / leukotriene-C4 hydrolase: GGT1, GGT5.
- 2,3-Epoxymenaquinone <=> Menaquinol. 2,3-Epoxymenaquinone + Gla protein + H2O <=> Menaquinol + Gla protein precursor + CO2 + Oxygen (R09991, EC 4.1.1.90). Catalysed by vitamin K-dependent gamma-carboxylase: GGCX.
- 2,3-Epoxymenaquinone <=> Menaquinone. 2,3-Epoxymenaquinone + Dithiothreitol <=> Menaquinone + Oxidized dithiothreitol + H2O (R09992, EC 1.17.4.4). Catalysed by vitamin-K-epoxide reductase (warfarin-sensitive): 121344773, VKORC1L1.
- Linamarin <=> Acetone cyanohydrin. Linamarin + H2O <=> Acetone cyanohydrin + beta-D-Glucose (R10040, EC 3.2.1.21). Catalysed by beta-glucosidase: 121342812.
- N-Acetylaspartylglutamylglutamate <=> N-Acetylaspartylglutamate. N-Acetylaspartylglutamylglutamate + H2O <=> N-Acetylaspartylglutamate + L-Glutamate (R10688, EC 3.4.17.21). Catalysed by glutamate carboxypeptidase II (folate hydrolase 1): FOLH1B (121341016).
- N-Acetylaspartylglutamate <=> N-Acetyl-L-aspartate. ATP + N-Acetyl-L-aspartate + L-Glutamate <=> ADP + Orthophosphate + N-Acetylaspartylglutamate (R10678, EC 6.3.2.41). Catalysed by beta-citrylglutamate/N-acetylaspartylglutamate synthase: RIMKLB.
- N-Acetylaspartylglutamate <=> N-Acetyl-L-aspartate. N-Acetylaspartylglutamate + H2O <=> N-Acetyl-L-aspartate + L-Glutamate (R10687, EC 3.4.17.21). Catalysed by glutamate carboxypeptidase II (folate hydrolase 1): FOLH1B.
- Very-long-chain (3R)-3-hydroxyacyl-CoA <=> Very-long-chain 3-oxoacyl-CoA. Very-long-chain (3R)-3-hydroxyacyl-CoA + NADP+ <=> Very-long-chain 3-oxoacyl-CoA + NADPH + H+ (R10826, EC 1.1.1.330). Catalysed by 17beta-estradiol 17-dehydrogenase / very-long-chain 3-oxoacyl-CoA reductase: HSD17B12.
- Very-long-chain (3R)-3-hydroxyacyl-CoA <=> Very-long-chain trans-2,3-dehydroacyl-CoA. Very-long-chain (3R)-3-hydroxyacyl-CoA <=> Very-long-chain trans-2,3-dehydroacyl-CoA + H2O (R10827, EC 4.2.1.134). Catalysed by very-long-chain (3R)-3-hydroxyacyl-CoA dehydratase: HACD4 (121333054), HACD1 (121337987), HACD2 (121337996), HACD3 (121343439).
- 1-Phosphatidyl-1D-myo-inositol 3,5-bisphosphate <=> 1-Phosphatidyl-1D-myo-inositol 5-phosphate. 1-Phosphatidyl-1D-myo-inositol 3,5-bisphosphate + H2O <=> 1-Phosphatidyl-1D-myo-inositol 5-phosphate + Orthophosphate (R10928, EC 3.1.3.95). Catalysed by myotubularin: MTM1; myotubularin-related protein 1/2: MTMR1 (121331942), MTMR2 (121342524); myotubularin-related protein 3/4: MTMR3 (121344497), MTMR4 (121346864); myotubularin-related protein 6/7/8: MTMR7 (121334920), MTMR6 (121341971), MTMR8 (121346488); myotubularin-related protein 14: MTMR14 (121347129).
- 1-Phosphatidyl-1D-myo-inositol 5-phosphate <=> 1-Phosphatidyl-D-myo-inositol 4,5-bisphosphate. ATP + 1-Phosphatidyl-1D-myo-inositol 5-phosphate <=> ADP + 1-Phosphatidyl-D-myo-inositol 4,5-bisphosphate (R05803, EC 2.7.1.149). Catalysed by 1-phosphatidylinositol-5-phosphate 4-kinase: PIP4K2C (121334276), PIP4K2B (121334813), PIP4K2A (121338082).
- (S)-2-Aminobutanoate <=> 2-Oxobutanoate. (S)-2-Aminobutanoate + 2-Oxoglutarate <=> 2-Oxobutanoate + L-Glutamate (R10991, EC 2.6.1.42). Catalysed by branched-chain amino acid aminotransferase: BCAT1.
- (S)-2-Aminobutanoate <=> 2-Oxobutanoate. L-Alanine + 2-Oxobutanoate <=> Pyruvate + (S)-2-Aminobutanoate (R10992, EC 2.6.1.44). Catalysed by alanine-glyoxylate transaminase / (R)-3-amino-2-methylpropionate-pyruvate transaminase: AGXT2.
- (S)-2-Aminobutanoate <=> gamma-L-Glutamyl-L-2-aminobutyrate. ATP + L-Glutamate + (S)-2-Aminobutanoate <=> ADP + Orthophosphate + gamma-L-Glutamyl-L-2-aminobutyrate (R10993, EC 6.3.2.2). Catalysed by glutamate---cysteine ligase catalytic subunit: GCLC; glutamate---cysteine ligase regulatory subunit: GCLM.
- gamma-L-Glutamyl-L-2-aminobutyrate <=> Ophthalmate. ATP + gamma-L-Glutamyl-L-2-aminobutyrate + Glycine <=> ADP + Orthophosphate + Ophthalmate (R10994, EC 6.3.2.3). Catalysed by glutathione synthase: GSS.
- 1-Phosphatidyl-1D-myo-inositol 3,5-bisphosphate <=> 1-Phosphatidyl-1D-myo-inositol 3-phosphate. 1-Phosphatidyl-1D-myo-inositol 3,5-bisphosphate + H2O <=> 1-Phosphatidyl-1D-myo-inositol 3-phosphate + Orthophosphate (R12124, EC 3.1.3.-). Catalysed by phosphatidylinositol 3,5-bisphosphate 5-phosphatase: FIG4 (121341428).
- Polyprenol <=> Dolichol. Dolichol + NADP+ <=> Polyprenol + NADPH + H+ (R12299, EC 1.3.1.94). Catalysed by 3-oxo-5-alpha-steroid 4-dehydrogenase 3 / polyprenol reductase: SRD5A3.
- Dolichol <=> Dolichyl phosphate. CTP + Dolichol <=> CDP + Dolichyl phosphate (R01018, EC 2.7.1.108). Catalysed by dolichol kinase: DOLK (121337124).
- Dolichol <=> Dolichal. Dolichol + NADP+ <=> Dolichal + NADPH + H+ (R13403, EC 1.1.1.441). Catalysed by polyprenol dehydrogenase [NAD(P)H]: DHRSX (121345327).
- Dolichal <=> ditrans,polycis-Polyprenal. Dolichal + NADP+ <=> ditrans,polycis-Polyprenal + NADPH + H+ (R13444, EC 1.3.1.94). Catalysed by 3-oxo-5-alpha-steroid 4-dehydrogenase 3 / polyprenol reductase: SRD5A3.
- C22972 <=> C22966 + Hexadecanoic acid. C22972 + H2O <=> C22966 + Hexadecanoic acid (R12687, EC 3.-.-.-). Catalysed by GPI inositol-deacylase: PGAP1.
- C22966 <=> C22967. C22966 + H2O <=> C22967 + Unsaturated fatty acid (R13395, EC 3.1.1.-). Catalysed by post-GPI attachment to proteins factor 3: PGAP3.
- Daidzin <=> Daidzein. Daidzin + H2O <=> Daidzein + beta-D-Glucose (R13051, EC 3.2.1.21). Catalysed by beta-glucosidase: 121342812.
- Globo-H <=> Globo-A. Globo-H + UDP-N-acetyl-D-galactosamine <=> Globo-A + UDP (R13171, EC 2.4.1.40). Catalysed by histo-blood group ABO system transferase: 121347679.
- Globo-H <=> Globo-B. Globo-H + UDP-D-galactose <=> Globo-B + UDP (R13172, EC 2.4.1.37). Catalysed by histo-blood group ABO system transferase: 121347679.
- 5alpha-Pregnane-3,20-dione <=> 5alpha-Pregnan-17alpha-ol-3,20-dione. 5alpha-Pregnane-3,20-dione + [Reduced NADPH---hemoprotein reductase] + Oxygen <=> 5alpha-Pregnan-17alpha-ol-3,20-dione + [Oxidized NADPH---hemoprotein reductase] + H2O (R13212, EC 1.14.14.19). Catalysed by steroid 17alpha-monooxygenase / 17alpha-hydroxyprogesterone deacetylase: 121341799.
- (GlcN)1 (Man)3 (EtN)2 (P)2 (protein)1 (Ino-P)1 <=> (GalNAc)1 (GlcN)1 (Man)3 (EtN)2 (P)2 (protein)1 (Ino-P)1. UDP-N-acetyl-D-galactosamine + G13046 <=> UDP + G13350 (R13390). Catalysed by post-GPI attachment to proteins factor 4: PGAP4 (121335947).
- (GalNAc)1 (GlcN)1 (Man)3 (EtN)2 (P)2 (protein)1 (Ino-P)1 <=> (Gal)1 (GalNAc)1 (GlcN)1 (Man)3 (EtN)2 (P)2 (protein)1 (Ino-P)1. UDP-D-galactose + G13350 <=> UDP + G13351 (R13391, EC 2.4.1.62). Catalysed by ganglioside galactosyltransferase: 121347883.
- Polyprenol <=> ditrans,polycis-Polyprenal. Polyprenol + NAD+ <=> ditrans,polycis-Polyprenal + NADH + H+ (R13402, EC 1.1.1.441). Catalysed by polyprenol dehydrogenase [NAD(P)H]: DHRSX.
- 21-Deoxycortisol <=> 11beta-Hydroxyandrost-4-ene-3,17-dione. 21-Deoxycortisol + [Reduced NADPH---hemoprotein reductase] + Oxygen <=> 11beta-Hydroxyandrost-4-ene-3,17-dione + Acetate + [Oxidized NADPH---hemoprotein reductase] + H2O (R13460, EC 1.14.14.32). Catalysed by steroid 17alpha-monooxygenase / 17alpha-hydroxyprogesterone deacetylase: 121341799.
- Acyl-[acyl-carrier protein] + Malonyl-[acyl-carrier protein] <=> 3-Oxoacyl-[acyl-carrier protein] + CO2 + Acyl-carrier protein (R02768, EC 2.3.1.179). Catalysed by 3-oxoacyl-[acyl-carrier-protein] synthase II: OXSM.

## Other genes on the map
- 121334008: cytochrome b-c1 complex subunit Rieske, mitochondrial [K00411; EC 7.1.1.8]
- CYTB (22548469): ubiquinol-cytochrome c reductase cytochrome b subunit [K00412]
- 121347295: ubiquinol-cytochrome c reductase core subunit 1 [K00414]
- 121334418: ubiquinol-cytochrome c reductase core subunit 2 [K00415]
- 121345007: ubiquinol-cytochrome c reductase subunit 6 [K00416]
- 121340141: ubiquinol-cytochrome c reductase subunit 7 [K00417]
- 121332497: ubiquinol-cytochrome c reductase subunit 8 [K00418]
- 121344435: ubiquinol-cytochrome c reductase subunit 9 [K00419]
- 121346106: ubiquinol-cytochrome c reductase subunit 10 [K00420]
- SCD5 (121339925): stearoyl-CoA desaturase 5 [K00507; EC 1.14.19.1]
- SCD (121341871): stearoyl-CoA desaturase [K00507; EC 1.14.19.1]
- 121339265: galactosylgalactosylxylosylprotein 3-beta-glucuronosyltransferase 1-like [K00735; EC 2.4.1.135]
- B3GAT1 (121340849): galactosylgalactosylxylosylprotein 3-beta-glucuronosyltransferase 1 [K00735; EC 2.4.1.135]
- ST6GAL2 (121343184): beta-galactoside alpha-2,6-sialyltransferase 2 [K00779; EC 2.4.3.1]
- ATP4B (121343216): potassium-transporting ATPase subunit beta [K01543; EC 7.2.2.19]
- ATP12A (121340772): potassium-transporting ATPase alpha chain 2 [K01544; EC 7.2.2.19]
- GLCE (121343512): D-glucuronyl C5-epimerase [K01793; EC 5.1.3.17]
- ATP8 (22548462): F-type H+-transporting ATPase subunit 8 [K02125]
- ATP6 (22548463): F-type H+-transporting ATPase subunit a [K02126]
- ATP5PB (121347939): F-type H+-transporting ATPase subunit b [K02127]
- ATP5MC3 (121335415): F-type H+-transporting ATPase subunit c [K02128]
- ATP5MC2 (121335588): F-type H+-transporting ATPase subunit c [K02128]
- ATP5ME (121331478): F-type H+-transporting ATPase subunit e [K02129]
- ATP5MF (121334467): F-type H+-transporting ATPase subunit f [K02130]
- ATP5PF (121341356): F-type H+-transporting ATPase subunit 6 [K02131]
- ATP5F1A (121346081): F-type H+-transporting ATPase subunit alpha [K02132]
- ATP5F1B (121336772): ATP synthase subunit beta, mitochondrial [K02133; EC 7.1.2.2]
- ATP5F1D (121341623): F-type H+-transporting ATPase subunit delta [K02134]
- ATP5F1E (121342978): F-type H+-transporting ATPase subunit epsilon [K02135]
- ATP5F1C (121340551): F-type H+-transporting ATPase subunit gamma [K02136]
- ATP5PO (121334721): F-type H+-transporting ATPase subunit O [K02137]
- ATP5PD (121338280): F-type H+-transporting ATPase subunit d [K02138]
- ATP6V1H (121340185): V-type proton ATPase subunit H [K02144]
- 121338567: V-type proton ATPase catalytic subunit A-like [K02145; EC 7.1.2.2]
- ATP6V1A (121339217): V-type proton ATPase catalytic subunit A [K02145; EC 7.1.2.2]
- ATP6V0D1 (121333761): V-type H+-transporting ATPase subunit d [K02146]
- ATP6V0D2 (121340236): V-type H+-transporting ATPase subunit d [K02146]
- ATP6V1B2 (121346823): V-type proton ATPase subunit B, brain isoform [K02147]
- ATP6V1B1 (121348269): V-type proton ATPase subunit B, kidney isoform [K02147]
- ATP6V1C1 (121340276): V-type proton ATPase subunit C 1 isoform X1 [K02148]
- ATP6V1C2 (121344418): V-type proton ATPase subunit C 2 isoform X1 [K02148]
- ATP6V1D (121344526): V-type proton ATPase subunit D [K02149]
- ATP6V1E1 (121332880): V-type proton ATPase subunit E 1 [K02150]
- ATP6V1F (121337179): V-type proton ATPase subunit F [K02151]
- ATP6V1G1 (121337014): V-type proton ATPase subunit G 1 [K02152]
- ATP6V1G3 (121344613): V-type proton ATPase subunit G 3 [K02152]
- ATP6V0E1 (121332537): V-type H+-transporting ATPase subunit e [K02153]
- ATP6V0E2 (121341844): V-type H+-transporting ATPase subunit e [K02153]
- ATP6V0A4 (121332787): V-type proton ATPase 116 kDa subunit a [K02154]
- TCIRG1 (121336785): V-type proton ATPase 116 kDa subunit a3 [K02154]
- ATP6V0A2 (121338902): V-type proton ATPase 116 kDa subunit a2 [K02154]
- ATP6V0A1 (121347730): V-type proton ATPase 116 kDa subunit a1 isoform X1 [K02154]
- ATP6V0C (121335367): V-type H+-transporting ATPase 16kDa proteolipid subunit [K02155]
- COX1 (22548460): cytochrome c oxidase subunit I [K02256; EC 7.1.1.9]
- 121338360: cytochrome c oxidase assembly protein subunit 11 [K02258]
- 121339243: cytochrome c oxidase assembly protein subunit 17 [K02260]
- COX2 (22548461): cytochrome c oxidase subunit 2 [K02261]
- COX3 (22548464): cytochrome c oxidase subunit 3 [K02262]
- 121333975: cytochrome c oxidase subunit 4 [K02263]
- 121343606: cytochrome c oxidase subunit 5a [K02264]
- 121346687: cytochrome c oxidase subunit 5b [K02265]
- 121344530: cytochrome c oxidase subunit 6a [K02266]
- 121340286: cytochrome c oxidase subunit 6c [K02268]
- 121346536: cytochrome c oxidase subunit 7b [K02271]
- 121347761: cytochrome c oxidase subunit 7c [K02272]
- GNPDA1 (121332545): glucosamine-6-phosphate isomerase 1 [K02564; EC 3.5.99.6]
- GNPDA2 (121334952): glucosamine-6-phosphate isomerase 2 isoform X1 [K02564; EC 3.5.99.6]
- NDST1 (121332555): bifunctional heparan sulfate N-deacetylase/N-sulfotransferase 1 [K02576; EC 3.5.1.-, 2.8.2.8]
- NDST2 (121336214): bifunctional heparan sulfate N-deacetylase/N-sulfotransferase 2 [K02577; EC 3.5.1.-, 2.8.2.8]
- 121332961: bifunctional heparan sulfate N-deacetylase/N-sulfotransferase 3 [K02578; EC 3.5.1.-, 2.8.2.8]
- 121331958: bifunctional heparan sulfate N-deacetylase/N-sulfotransferase 4 [K02579; EC 3.5.1.-, 2.8.2.8]
- SLC33A1 (121336643): MFS transporter, PAT family, solute carrier family 33 (acetyl-CoA transportor), member 1 [K03372; EC 2.3.1.-]
- ATP6V0B (121345191): V-type H+-transporting ATPase 21kDa proteolipid subunit [K03661]
- ATP6AP1 (121336399): V-type H+-transporting ATPase S1 subunit [K03662]
- ST3GAL6 (121339300): type 2 lactosamine alpha-2,3-sialyltransferase isoform X1 [K03792; EC 2.4.3.6]
- NDUFS4 (121346645): NADH dehydrogenase (ubiquinone) Fe-S protein 4 [K03937]
- NDUFS5 (121342799): NADH dehydrogenase (ubiquinone) Fe-S protein 5 [K03938]
- NDUFS6 (121337794): NADH dehydrogenase (ubiquinone) Fe-S protein 6 [K03939]
- NDUFV3 (121333472): NADH dehydrogenase (ubiquinone) flavoprotein 3 [K03944]
- NDUFA1 (121331734): NADH dehydrogenase (ubiquinone) 1 alpha subcomplex subunit 1 [K03945]
- NDUFA2 (121332308): NADH dehydrogenase (ubiquinone) 1 alpha subcomplex subunit 2 [K03946]
- NDUFA3 (121347789): NADH dehydrogenase (ubiquinone) 1 alpha subcomplex subunit 3 [K03947]
- COXFA4L2 (121334261): NADH dehydrogenase (ubiquinone) 1 alpha subcomplex subunit 4 [K03948]
- COXFA4 (121343245): NADH dehydrogenase (ubiquinone) 1 alpha subcomplex subunit 4 [K03948]
- NDUFA5 (121336341): NADH dehydrogenase (ubiquinone) 1 alpha subcomplex subunit 5 [K03949]
- NDUFA6 (121342312): NADH dehydrogenase (ubiquinone) 1 alpha subcomplex subunit 6 [K03950]
- NDUFA7 (121345749): NADH dehydrogenase (ubiquinone) 1 alpha subcomplex subunit 7 [K03951]
- NDUFA8 (121336928): NADH dehydrogenase (ubiquinone) 1 alpha subcomplex subunit 8 [K03952]
- NDUFA9 (121347846): NADH dehydrogenase (ubiquinone) 1 alpha subcomplex subunit 9 [K03953]
- NDUFA10 (121333673): NADH dehydrogenase (ubiquinone) 1 alpha subcomplex subunit 10 [K03954]
- NDUFAB1 (121334453): NADH dehydrogenase (ubiquinone) 1 alpha/beta subcomplex 1, acyl-carrier protein [K03955]
- NDUFA11 (121346139): NADH dehydrogenase (ubiquinone) 1 alpha subcomplex subunit 11 [K03956]
- NDUFB1 (121331638): NADH dehydrogenase (ubiquinone) 1 beta subcomplex subunit 1 [K03957]
- NDUFB2 (121332799): NADH dehydrogenase (ubiquinone) 1 beta subcomplex subunit 2 [K03958]
- NDUFB3 (121335319): NADH dehydrogenase (ubiquinone) 1 beta subcomplex subunit 3 [K03959]
- NDUFB4 (121339241): NADH dehydrogenase (ubiquinone) 1 beta subcomplex subunit 4 [K03960]
- NDUFB5 (121336664): NADH dehydrogenase (ubiquinone) 1 beta subcomplex subunit 5 [K03961]
- NDUFB6 (121337824): NADH dehydrogenase (ubiquinone) 1 beta subcomplex subunit 6 [K03962]
- NDUFB7 (121339183): NADH dehydrogenase (ubiquinone) 1 beta subcomplex subunit 7 [K03963]
- NDUFB8 (121341692): NADH dehydrogenase (ubiquinone) 1 beta subcomplex subunit 8 [K03964]
- NDUFB9 (121337481): NADH dehydrogenase (ubiquinone) 1 beta subcomplex subunit 9 [K03965]
- NDUFB10 (121334494): NADH dehydrogenase (ubiquinone) 1 beta subcomplex subunit 10 [K03966]
- NDUFC2 (121341032): NADH dehydrogenase (ubiquinone) 1 subunit C2 [K03968]
- PIGK (121345212): GPI-anchor transamidase subunit K [K05290]
- PIGS (121345810): GPI-anchor transamidase subunit S [K05291]
- PIGT (121343752): GPI-anchor transamidase subunit T [K05292]
- PIGU (121332616): GPI-anchor transamidase subunit U [K05293]
- 121339573: cytochrome c [K08738]
- B4GALNT3 (121332794): beta-1,4-N-acetylgalactosaminyltransferase 3 isoform X1 [K09656; EC 2.4.1.244]
- B4GALNT4 (121334773): N-acetyl-beta-glucosaminyl-glycoprotein 4-beta-N-acetylgalactosaminyltransferase 1 [K09657; EC 2.4.1.244]
- CHST8 (121331645): carbohydrate 4-sulfotransferase 8 [K09672; EC 2.8.2.-]
- CHST9 (121333256): carbohydrate 4-sulfotransferase 9 [K09673; EC 2.8.2.-]
- CHST10 (121343193): carbohydrate 3-sulfotransferase 10 [K09674; EC 2.8.2.-]
- B3GAT2 (121339125): galactosylgalactosylxylosylprotein 3-beta-glucuronosyltransferase 2 [K10157; EC 2.4.1.135]
- FADS1 (121339155): acyl-CoA (8-3)-desaturase [K10224; EC 1.14.19.44]
- 121339445: acyl-CoA (8-3)-desaturase-like [K10224; EC 1.14.19.44]
- 121339494: acyl-CoA (8-3)-desaturase-like isoform X1 [K10224; EC 1.14.19.44]
- NDUFB11 (121336822): NADH dehydrogenase (ubiquinone) 1 beta subcomplex subunit 11 [K11351]
- NDUFA12 (121338596): NADH dehydrogenase (ubiquinone) 1 alpha subcomplex subunit 12 [K11352]
- PDHX (121344838): dihydrolipoamide dehydrogenase-binding protein of pyruvate dehydrogenase complex [K13997]
- 121340065: 6-phosphofructo-2-kinase/fructose-2, 6-bisphosphatase isoform X1 [K19028; EC 2.7.1.105, 3.1.3.46]
- PFKFB2 (121345531): 6-phosphofructo-2-kinase/fructose-2, 6-bisphosphatase 2 isoform X1 [K19029; EC 2.7.1.105, 3.1.3.46]
- 121347237: 6-phosphofructo-2-kinase/fructose-2, 6-bisphosphatase 4 isoform X1 [K19030; EC 2.7.1.105, 3.1.3.46]

## Modules complete in this genome
- Steroid hormone biosynthesis, cholesterol => pregnenolone => progesterone (M00107)
- C19/C18-Steroid hormone biosynthesis, pregnenolone => androstenedione => estrone (M00110)
- Serine biosynthesis, glycerate-3P => serine (M00020)
- GABA (gamma-Aminobutyrate) shunt (M00027)
- Thyroid hormone biosynthesis, tyrosine => triiodothyronine/thyroxine (M00043)
- C10-C20 isoprenoid biosynthesis, non-plant eukaryotes (M00367)
- Urea cycle (M00029)
- Methionine degradation (M00035)
- Ubiquinone biosynthesis, eukaryotes, 4-hydroxybenzoate + polyprenyl-PP => ubiquinone (M00128)
- Ascorbate biosynthesis, animals, glucose-1P => ascorbate (M00129)
- Pyrimidine degradation, uracil => beta-alanine, thymine => 3-aminoisobutanoate (M00046)
- Adenine ribonucleotide biosynthesis, IMP => ADP,ATP (M00049)
- Guanine ribonucleotide biosynthesis, IMP => GDP,GTP (M00050)
- Pyrimidine ribonucleotide biosynthesis, UMP => UDP/UTP,CDP/CTP (M00052)
- Inositol phosphate metabolism, PI=> PIP2 => Ins(1,4,5)P3 => Ins(1,3,4,5)P4 (M00130)
- Inositol phosphate metabolism, Ins(1,3,4,5)P4 => Ins(1,3,4)P3 => myo-inositol (M00131)
- Inositol phosphate metabolism, Ins(1,3,4)P3 => phytate (M00132)
- Polyamine biosynthesis, arginine => ornithine => putrescine (M00134)
- Deoxyribonucleotide biosynthesis, ADP/GDP/CDP/UDP => dATP/dGTP/dCTP/dUTP (M00053)
- Methionine salvage pathway (M00034)
- beta-Oxidation, acyl-CoA synthesis (M00086)
- GABA biosynthesis, eukaryotes, putrescine => GABA (M00135)
- GPI-anchor biosynthesis, core oligosaccharide (M00065)
- Lactosylceramide biosynthesis (M00066)
- C1-unit interconversion, eukaryotes (M00141)
- NADH:ubiquinone oxidoreductase, mitochondria (M00142)
- N-glycan precursor biosynthesis (M00055)
- Glycosaminoglycan biosynthesis, linkage tetrasaccharide (M00057)
- Glycosaminoglycan biosynthesis, chondroitin sulfate backbone (M00058)
- Glycosaminoglycan biosynthesis, heparan sulfate backbone (M00059)
- Cysteine biosynthesis, homocysteine + serine => cysteine (M00338)
- Melatonin biosynthesis, animals, tryptophan => serotonin => melatonin (M00037)
- Tryptophan metabolism, tryptophan => kynurenine => 2-aminomuconate (M00038)
- Catecholamine biosynthesis, tyrosine => dopamine => noradrenaline => adrenaline (M00042)
- Tyrosine degradation, tyrosine => homogentisate (M00044)
- Histidine degradation, histidine => N-formiminoglutamate => glutamate (M00045)
- Creatine pathway (M00047)
- NADH dehydrogenase (ubiquinone) Fe-S protein/flavoprotein complex, mitochondria (M00143)
- Succinate dehydrogenase (ubiquinone) (M00148)
- Citrate cycle, first carbon oxidation, oxaloacetate => 2-oxoglutarate (M00010)
- Citrate cycle, second carbon oxidation, 2-oxoglutarate => oxaloacetate (M00011)
- Glycolysis, core module involving three-carbon compounds (M00002)
- Gluconeogenesis, oxaloacetate => fructose-6P (M00003)
- Pentose phosphate pathway (Pentose phosphate cycle) (M00004)
- PRPP biosynthesis, ribose-5P => PRPP (M00005)
- Pentose phosphate pathway, oxidative phase, glucose-6P => ribulose-5P (M00006)
- Glycolysis (Embden-Meyerhof pathway), glucose => pyruvate (M00001)
- Glutathione biosynthesis, glutamate => glutathione (M00118)
- Fatty acid elongation in endoplasmic reticulum (M00415)
- Pentose phosphate pathway, non-oxidative phase, fructose-6P => ribose-5P (M00007)
- Citrate cycle (TCA cycle, Krebs cycle) (M00009)
- Cholecalciferol biosynthesis (M00103)
- Glucuronate pathway (uronate pathway) (M00014)
- Proline biosynthesis, glutamate => proline (M00015)
- Coenzyme A biosynthesis, pantothenate => CoA (M00120)
- C5 isoprenoid biosynthesis, mevalonate pathway (M00095)
- Acylglycerol degradation (M00098)
- Sphingosine biosynthesis (M00099)
- Sphingosine degradation (M00100)
- Cholesterol biosynthesis, FPP => cholesterol (M00101)
- Propanoyl-CoA metabolism, propanoyl-CoA => succinyl-CoA (M00741)
- UDP-Glc biosynthesis, Glc => UDP-Glc (M00549)
- Betaine biosynthesis, choline => betaine (M00555)
- Glycine cleavage system (M00621)
- Galactose degradation, Leloir pathway, galactose => alpha-D-glucose-1P (M00632)
- UDP-Gal biosynthesis, Gal => UDP-Gal (M00554)
- Sulfoglycolipids biosynthesis, ceramide/1-alkyl-2-acylglycerol => sulfatide/seminolipid (M00067)
- Glycosphingolipid biosynthesis, globo-series, LacCer => Gb4Cer (M00068)
- Glycosphingolipid biosynthesis, ganglio series, LacCer => GT3 (M00069)
- Glycosphingolipid biosynthesis, lacto-series, LacCer => Lc4Cer (M00070)
- Glycosphingolipid biosynthesis, neolacto-series, LacCer => nLc4Cer (M00071)
- N-glycosylation by oligosaccharyltransferase (M00072)
- N-glycan precursor trimming (M00073)
- N-glycan biosynthesis, complex type (M00075)
- Dermatan sulfate degradation (M00076)
- Chondroitin sulfate degradation (M00077)
- V-type ATPase, eukaryotes (M00160)
- Heparan sulfate degradation (M00078)
- Keratan sulfate degradation (M00079)
- Fatty acid biosynthesis, initiation (M00082)
- Fatty acid biosynthesis, elongation (M00083)
- Pyruvate oxidation, pyruvate => acetyl-CoA (M00307)
- Fatty acid elongation in mitochondria (M00085)
- beta-Oxidation (M00087)
- Triacylglycerol biosynthesis (M00089)
- Phosphatidylcholine (PC) biosynthesis, choline => PC (M00090)
- Phosphatidylcholine (PC) biosynthesis, PE => PC (M00091)
- Phosphatidylethanolamine (PE) biosynthesis, ethanolamine => PE (M00092)
- Ceramide biosynthesis (M00094)
- beta-Oxidation, peroxisome, VLCFA (M00861)
- Heme biosynthesis, animals and fungi, glycine => heme (M00868)
- Tetrahydrobiopterin biosynthesis, GTP => BH4 (M00842)
- Arginine biosynthesis, ornithine => arginine (M00844)
- Glycogen degradation, glycogen => glucose-6P (M00855)
- Glycogen biosynthesis, glucose-1P => glycogen/starch (M00854)
- Lipoic acid biosynthesis, eukaryotes, octanoyl-ACP => dihydrolipoyl-H (M00882)
- Lipoic acid biosynthesis, animals and bacteria, octanoyl-ACP => dihydrolipoyl-H => dihydrolipoyl-E2 (M00883)
- Molybdenum cofactor biosynthesis, GTP => molybdenum cofactor (M00880)
- UDP-GlcNAc biosynthesis, eukaryotes, Fru-6P => UDP-GlcNAc (M00892)
- O-glycan biosynthesis, mannose type (core M3) (M00872)
- beta-Oxidation, peroxisome, tri/dihydroxycholestanoyl-CoA => choloyl/chenodeoxycholoyl-CoA (M00862)
- Pyrimidine deoxyribonucleotide biosynthesis, UDP => dTTP (M00938)
- Proline degradation, proline => glutamate (M00970)
- Proline metabolism (M00972)
- Guanine ribonucleotide degradation, GMP => Urate (M00959)
- CMP-Neu5Ac/Neu5Gc biosynthesis, animals, UDP-GlcNAc => CMP-Neu5Ac => CMP-Neu5Gc (M00955)
- Betaine metabolism, animals, betaine => glycine (M00974)
- Adenine ribonucleotide degradation, AMP => Urate (M00958)
- NAD biosynthesis, tryptophan => quinolinate => NAD (M00912)
- GDP-L-Fuc biosynthesis, GDP-Man => GDP-L-Fuc (M01016)
- GPI-anchor remodeling (M00983)
- UDP-GlcNAc biosynthesis, GlcNAc => UDP-GlcNAc (M01003)
- GDP-Man biosynthesis, Man => GDP-Man (M01015)
- GDP-L-Fuc biosynthesis, L-Fuc => GDP-L-Fuc (M01001)
- GDP-Man biosynthesis, Fru-6P => GDP-Man (M01000)
- C19-Steroid hormone biosynthesis, pregnenolone => testosterone => dihydrotestosterone (M00976)

## Related pathways
- Glycolysis / Gluconeogenesis; Citrate cycle (TCA cycle); Pentose phosphate pathway; Pentose and glucuronate interconversions; Fructose and mannose metabolism; Galactose metabolism; Ascorbate and aldarate metabolism; Fatty acid biosynthesis; Fatty acid elongation; Fatty acid degradation; Steroid biosynthesis; Primary bile acid biosynthesis; Ubiquinone and other terpenoid-quinone biosynthesis; Steroid hormone biosynthesis; Oxidative phosphorylation; Arginine biosynthesis; Purine metabolism; Caffeine metabolism; Pyrimidine metabolism; Alanine, aspartate and glutamate metabolism; Glycine, serine and threonine metabolism; Cysteine and methionine metabolism; Valine, leucine and isoleucine degradation; Valine, leucine and isoleucine biosynthesis; Lysine degradation; Arginine and proline metabolism; Histidine metabolism; Tyrosine metabolism; Phenylalanine metabolism; Tryptophan metabolism; Phenylalanine, tyrosine and tryptophan biosynthesis; beta-Alanine metabolism; Taurine and hypotaurine metabolism; Phosphonate and phosphinate metabolism; Selenocompound metabolism; D-Amino acid metabolism; Glutathione metabolism; Starch and sucrose metabolism; N-Glycan biosynthesis; Other glycan degradation; Mucin type O-glycan biosynthesis; Various types of N-glycan biosynthesis; Other types of O-glycan biosynthesis; Mannose type O-glycan biosynthesis; Amino sugar and nucleotide sugar metabolism; Neomycin, kanamycin and gentamicin biosynthesis; Glycosaminoglycan degradation; Glycosaminoglycan biosynthesis - chondroitin sulfate / dermatan sulfate; Glycosaminoglycan biosynthesis - keratan sulfate; Glycosaminoglycan biosynthesis - heparan sulfate / heparin; Glycerolipid metabolism; Inositol phosphate metabolism; Glycosylphosphatidylinositol (GPI)-anchor biosynthesis; Glycerophospholipid metabolism; Ether lipid metabolism; Arachidonic acid metabolism; Linoleic acid metabolism; alpha-Linolenic acid metabolism; Sphingolipid metabolism; Glycosphingolipid biosynthesis - lacto and neolacto series; Glycosphingolipid biosynthesis - globo and isoglobo series; Glycosphingolipid biosynthesis - ganglio series; Pyruvate metabolism; Glyoxylate and dicarboxylate metabolism; Propanoate metabolism; Butanoate metabolism; One carbon pool by folate; Thiamine metabolism; Riboflavin metabolism; Vitamin B6 metabolism; Nicotinate and nicotinamide metabolism; Pantothenate and CoA biosynthesis; Biotin metabolism; Lipoic acid metabolism; Folate biosynthesis; Retinol metabolism; Porphyrin metabolism; Terpenoid backbone biosynthesis; Nitrogen metabolism; Sulfur metabolism; Metabolism of xenobiotics by cytochrome P450; Drug metabolism - cytochrome P450; Drug metabolism - other enzymes; Biosynthesis of unsaturated fatty acids
